One subsystem of 1572656.0 (lanl/friendlyNets), a genome-scale metabolic model of Ruminococcaceae bacterium CPB6: 3 reactions and 1 gene.
The model file names no subsystems; reactions are grouped by the subsystem or pathway that their identifiers have in BiGG, VMH, KEGG or MetaCyc, so a group may be only a fragment of its pathway.

- 3-phosphoadenylylsulfate + trdrd → Adenosine 3-5-bisphosphate + H+ + Sulfite + trdox in the cytosol. adenosine 3',5'-bisphosphate,sulfite:oxidized-thioredoxin oxidoreductase (3'-phosphoadenosine-5'-phosphosulfate -forming) (EC 1.8.4.8), encoded by WP_086035832.1.
- 2 Cytochrome c3+ + H2S → H+ + S + 2 Cytochrome c2+ in the cytosol. hydrogen-sulfide:flavocytochrome c oxidoreductase (EC 1.8.2.3), no gene assigned.
- 5 H2O + 8 Cytochrome c3+ + H2S2O3 → 2 Sulfate + 11 H+ + 8 Cytochrome c2+ in the cytosol. rxn40040_c0, no gene assigned.

Subsystem: Sulfur metabolism